One subsystem of SRR9275361.asm1 (Gibbons-Lab/2021_microbiome_course_data), a genome-scale metabolic model of an organism or community that the file does not name: 4 reactions and 1 gene.
The model file names no subsystems; reactions are grouped by the subsystem or pathway that their identifiers have in BiGG, VMH, KEGG or MetaCyc, so a group may be only a fragment of its pathway.

reaction | equation | compartment | EC | gene rule | PMID
Fatty acid biosynthesis (n-C14:1) | Dodecanoyl-ACP (n-C12:0ACP) + 2 H+ + Malonyl-[acyl-carrier protein] + NADPH => Acyl carrier protein + CO2 + H2O + NADP+ + Cis-tetradec-7-enoyl-[acyl-carrier protein] (n-C14:1) | cytosol | - | - | -
B-ketoacyl synthetase (octadecanoate) | Acetyl-CoA + 23 H+ + 8 Malonyl CoA + 16 NADPH => 8 CO2 + 9 CoA + 7 H2O + 16 NADP+ + Octadecanoate (n-C18:0) | cytosol | 2.3.1.41 | k141_86_39 | -
B-ketoacyl synthetase (n-C18:1) | Acetyl-CoA + 22 H+ + 8 Malonyl CoA + 15 NADPH => 8 CO2 + 9 CoA + 7 H2O + 15 NADP+ + Octadecenoate (n-C18:1) | cytosol | - | k141_86_39 | -
B-ketoacyl synthetase (n-C16:1) | Acetyl-CoA + 19 H+ + 7 Malonyl CoA + 13 NADPH => 7 CO2 + 8 CoA + 6 H2O + Hexadecenoate (n-C16:1) + 13 NADP+ | cytosol | - | k141_86_39 | -

Subsystem: Fatty acid synthesis